1952106.0 (lanl/friendlyNets): Arginine and proline metabolism
Organism: Lachnospiraceae bacterium UBA5899
13 reactions and 19 genes.
The model file names no subsystems; reactions are grouped by the subsystem or pathway that their identifiers have in BiGG, VMH, KEGG or MetaCyc, so a group may be only a fragment of its pathway.

1. N2-Acetyl-L-ornithine:2-oxoglutarate aminotransferase (rxn01637_c0), EC 2.6.1.11
   2-Oxoglutarate + N-Acetylornithine <-> 2-Acetamido-5-oxopentanoate + L-Glutamate  (cytosol)
   Genes: MCX4269239.1

2. ATP:L-glutamate 5-phosphotransferase (rxn00179_c0), EC 2.7.2.11
   L-Glutamate + ATP -> L-Glutamyl 5-phosphate + ADP  (cytosol)
   Genes: MCX4268241.1

3. L-glutamate-5-semialdehyde:NADP+ 5-oxidoreductase (phosphorylating) (rxn02373_c0), EC 1.2.1.41
   NADPH + H+ + L-Glutamyl 5-phosphate -> L-Glutamate5-semialdehyde + NADP + Phosphate  (cytosol)
   Genes: MCX4268237.1

4. L-glutamate 5-semialdehyde dehydratase (spontaneous) (rxn02374_c0)
   L-Glutamate5-semialdehyde -> H2O + H+ + 1-Pyrroline-5-carboxylate  (cytosol)

5. L-Proline:NADP+ 5-oxidoreductase (rxn00931_c0), EC 1.5.1.2
   NADP + L-Proline <-> 1-Pyrroline-5-carboxylate + NADPH + 2 H+  (cytosol)
   Genes: MCX4268968.1

6. L-Proline:NAD+ 5-oxidoreductase (rxn00929_c0), EC 1.5.1.2
   NAD + L-Proline <-> NADH + 2 H+ + 1-Pyrroline-5-carboxylate  (cytosol)
   Genes: MCX4268968.1

7. Acetyl-CoA:L-glutamate N-acetyltransferase (rxn00192_c0), EC 2.3.1.1
   Acetyl-CoA + L-Glutamate -> N-Acetyl-L-glutamate + CoA + H+  (cytosol)
   Genes: MCX4269820.1 or MCX4270276.1 or MCX4267881.1 or MCX4270043.1 or MCX4268036.1 or MCX4269206.1 or MCX4267853.1 or MCX4267804.1 or MCX4270274.1 or MCX4269495.1

8. N2-Acetyl-L-ornithine:L-glutamate N-acetyltransferase (rxn01636_c0), EC 2.3.1.35
   N-Acetylornithine + L-Glutamate <-> Ornithine + N-Acetyl-L-glutamate  (cytosol)
   Genes: MCX4269820.1

9. Carbamoyl-phosphate:L-ornithine carbamoyltransferase (rxn01019_c0), EC 2.1.3.3
   Ornithine + Carbamoylphosphate -> Phosphate + H+ + Citrulline  (cytosol)
   Genes: MCX4269650.1

10. ATP:N-acetyl-L-glutamate 5-phosphotransferase (rxn01917_c0), EC 2.7.2.8
   ATP + N-Acetyl-L-glutamate <-> n-acetylglutamyl-phosphate + ADP  (cytosol)
   Genes: MCX4269240.1

11. N-acetyl-L-glutamate-5-semialdehyde:NADP+ 5-oxidoreductase (phosphrylating) (rxn02465_c0), EC 1.2.1.38
   NADPH + H+ + n-acetylglutamyl-phosphate -> NADP + Phosphate + 2-Acetamido-5-oxopentanoate  (cytosol)
   Genes: MCX4269241.1

12. 4-Guanidinobutanamide amidohydrolase (rxn02275_c0), EC 3.5.1.4
   4-Guanidinobutanamide + H2O -> 4-Guanidinobutanoate + NH3  (cytosol)
   Genes: MCX4270041.1

13. Agmatine iminohydrolase (rxn01029_c0), EC 3.5.3.12
   Agmatine + H2O -> N-Carbamoylputrescine + NH3  (cytosol)
   Genes: MCX4268666.1